Arginine and proline metabolism in an organism or community that the file does not name
Subsystem of AAA028G02_SEED_model (celawson87/reverseEcology), a genome-scale metabolic model of an organism or community that the file does not name. It holds 13 reactions and 12 genes.
The model file names no subsystems; reactions are grouped by the subsystem or pathway that their identifiers have in BiGG, VMH, KEGG or MetaCyc, so a group may be only a fragment of its pathway.

1. L-Ornithine ammonia-lyase(cyclizing), EC 4.3.1.12
   Ornithine → H+ + NH3 + L-Proline  (cytosol_0)
   Genes: AAA028G02_CDS_1055

2. L-Proline:NAD+ 5-oxidoreductase, EC 1.5.1.2
   L-Proline + NAD ⇌ H+ + NADH + 1-Pyrroline-5-carboxylate  (cytosol_0)
   Genes: AAA028G02_CDS_278

3. L-Proline:NADP+ 5-oxidoreductase, EC 1.5.1.2
   NADP + L-Proline ⇌ H+ + 1-Pyrroline-5-carboxylate + NADPH  (cytosol_0)
   Genes: AAA028G02_CDS_278

4. ATP:L-glutamate 5-phosphotransferase, EC 2.7.2.11
   H+ + ATP + L-Glutamate ⇌ L-Glutamyl 5-phosphate + ADP  (cytosol_0)
   Genes: AAA028G02_CDS_714

5. L-Glutamate-5-semialdehyde:NADP+ 5-oxidoreductase (phosphorylationg), EC 1.2.1.41
   L-Glutamyl 5-phosphate + NADPH → L-Glutamate5-semialdehyde + NADP + Phosphate  (cytosol_0)
   Genes: AAA028G02_CDS_715

6. L-glutamate 5-semialdehyde dehydratase (spontaneous)
   L-Glutamate5-semialdehyde → H+ + H2O + 1-Pyrroline-5-carboxylate  (cytosol_0)
   Genes: unknown gene

7. 4-Aminobutyraldehyde:NAD+ oxidoreductase, EC 1.2.1.3
   4-Aminobutanal + NADP + H2O → 2 H+ + GABA + NADPH  (cytosol_0)
   Genes: AAA028G02_CDS_1155 or AAA028G02_CDS_1154

8. Acetyl-CoA:L-glutamate N-acetyltransferase, EC 2.3.1.1
   L-Glutamate + Acetyl-CoA → H+ + N-Acetyl-L-glutamate + CoA  (cytosol_0)
   Genes: AAA028G02_CDS_285

9. ATP:N-acetyl-L-glutamate 5-phosphotransferase, EC 2.7.2.8
   H+ + ATP + N-Acetyl-L-glutamate ⇌ n-acetylglutamyl-phosphate + ADP  (cytosol_0)
   Genes: AAA028G02_CDS_1004

10. N-Acetyl-L-glutamate-5-semialdehyde:NADP+ 5-oxidoreductase, EC 1.2.1.38
   n-acetylglutamyl-phosphate + NADPH → NADP + 2-Acetamido-5-oxopentanoate + Phosphate  (cytosol_0)
   Genes: AAA028G02_CDS_1005

11. 4-aminobutanal:NAD+ 1-oxidoreductase, EC 1.2.1.3
   4-Aminobutanal + H2O + NAD → 2 H+ + NADH + GABA  (cytosol_0)
   Genes: AAA028G02_CDS_736 or (AAA028G02_CDS_1155 or AAA028G02_CDS_1154)

12. Carbamoyl-phosphate:L-ornithine carbamoyltransferase, EC 2.1.3.3
   Ornithine + Carbamoylphosphate → 2 H+ + Phosphate + Citrulline  (cytosol_0)
   Genes: AAA028G02_CDS_1229

13. Agmatine amidinohydrolase, EC 3.5.3.11
   H2O + Agmatine → Putrescine + Urea  (cytosol_0)
   Genes: AAA028G02_CDS_741